AGORA2 Bacteroides ovatus CL03T12C18: Thiamine metabolism
Organism: Bacteroides ovatus CL03T12C18
12 reactions and 19 genes.

reaction | equation | compartment | EC | gene rule | PMID
4-amino-5-hydroxymethyl-2-methylpyrimidine synthetase | 5-amino-1-(5-phospho-D-ribosyl)imidazole + H2O -> 4-Amino-5-hydroxymethyl-2-methylpyrimidine + glycolaldehyde + 0.5 O2 + phosphate | cytosol | - | HMPREF1070_RS12290 | -
hydroxymethylpyrimidine kinase (ATP) | 4-Amino-5-hydroxymethyl-2-methylpyrimidine + ATP -> 4-Amino-2-methyl-5-phosphomethylpyrimidine + ADP + H+ | cytosol | 2.7.1.49 | HMPREF1070_RS11275 | -
phosphomethylpyrimidine kinase | 4-Amino-2-methyl-5-phosphomethylpyrimidine + ATP -> 2-Methyl-4-amino-5-hydroxymethylpyrimidine diphosphate + ADP | cytosol | 2.7.4.7 | 997886.3.3255_18.peg | -
thiamine-phosphate diphosphorylase | 2-Methyl-4-amino-5-hydroxymethylpyrimidine diphosphate + 4-Methyl-5-(2-phosphoethyl)-thiazole + H+ -> Diphosphate + Thiamin monophosphate | cytosol | 2.5.1.3 | HMPREF1070_RS12280 | -
thiamine-phosphate kinase | ATP + Thiamin monophosphate -> ADP + Thiamine diphosphate | cytosol | 2.7.4.16 | HMPREF1070_RS01865 | -
Thiamine-phosphate diphosphorylase | 2-Methyl-4-amino-5-hydroxymethylpyrimidine diphosphate + 4-Methyl-5-[2-(phosphonooxy)ethyl]-1,3-thiazole-2-carboxylate + 2 H+ <-> CO2 + Diphosphate + Thiamin monophosphate | cytosol | - | 997886.3.3048_5.peg | -
4-amino-2-methyl-5-phosphomethylpyrimidine synthetase | 5-amino-1-(5-phospho-D-ribosyl)imidazole + H2O + NAD+ -> 4-Amino-2-methyl-5-phosphomethylpyrimidine + 2 Formate + 3 H+ + NADH | cytosol | - | - | -
4-amino-2-methyl-5-phosphomethylpyrimidine synthetase | 5-amino-1-(5-phospho-D-ribosyl)imidazole + S-Adenosyl-L-methionine -> 4-Amino-2-methyl-5-phosphomethylpyrimidine + carbon monoxide + 5-Deoxyadenosine + Formate + 2 H+ + L-methionine | cytosol | - | 997886.3.3046_16.peg | -
Thiazole synthase | 1-deoxy-D-xylulose 5-phosphate + Iminoglycine + Thiocarboxy-[ThiS protein] <-> 2-[(2R,5Z)-2-Carboxy-4-methylthiazol-5(2H)-ylidene]ethyl phosphate + 2 H2O + H+ + [ThiS protein] | cytosol | - | 997886.3.3047.peg | -
thiazole phosphate synthesis | ATP + L-cysteine + 1-deoxy-D-xylulose 5-phosphate + L-tyrosine -> 4-Hydroxy-benzyl alcohol + 4-Methyl-5-(2-phosphoethyl)-thiazole + L-alanine + AMP + CO2 + H2O + H+ + Diphosphate | cytosol | - | unknown gene and HMPREF1070_RS12300 and HMPREF1070_RS12285 and Bovatus_RS17280 and HMPREF1070_RS12275 and unknown gene | -
Thiamin Pyrophosphokinase (Ec 2.7.6.2) | ATP + Thiamin -> AMP + H+ + Thiamine diphosphate | cytosol | 2.7.6.2 | HMPREF1070_RS07410 | -
thiaminase | H2O + Thiamin -> 4-Amino-5-hydroxymethyl-2-methylpyrimidine + 4-Methyl-5-(2-hydroxyethyl)-thiazole + H+ | cytosol | 3.5.99.2 | HMPREF1070_RS14175 or WP_032848442.1 or HMPREF1070_RS21460 or Bovatus_RS00675 or HMPREF1070_RS18535 or nagB | -